blankName (JBiaggi/GECKO): Glyoxylate and dicarboxylate metabolism
Organism: Yarrowia lipolytica CLIB122
12 reactions and 17 genes.

1. catalase
   2 hydrogen peroxide => 2 H2O + oxygen  (cytoplasm)
   Genes: YALI0E34265g or YALI0E34749g or YALI0F30987g

2. catalase
   2 hydrogen peroxide => oxygen + 2 H2O  (peroxisome)
   Genes: YALI0E34265g or YALI0E34749g or YALI0F30987g

3. cis-aconitate(3-) to isocitrate
   H2O + cis-aconitate <=> isocitrate  (mitochondrion)
   Genes: YALI0D09361g or YALI0E14949g

4. glycine cleavage system
   NAD + THF + L-glycine => H+_p+1 + NADH + CO2 + 5,10-methylenetetrahydrofolate + ammonium  (mitochondrion)
   Genes: YALI0E00242g and YALI0F02849g and YALI0D20768g and YALI0A09856g

5. malate dehydrogenase
   NAD + (S)-malate <=> H+_p+1 + NADH + oxaloacetate  (mitochondrion)
   Genes: YALI0D16753g or YALI0E14190g

6. citrate synthase
   H2O + acetyl-CoA + oxaloacetate => H+_p+1 + CoA + citrate  (mitochondrion)
   Genes: YALI0E00638g or YALI0E02684g

7. isocitrate lyase
   isocitrate => glyoxylate + succinate  (cytoplasm)
   Genes: YALI0C16885g or YALI0F31999g

8. malate synthase
   H2O + acetyl-CoA + glyoxylate => H+_p+1 + CoA + (S)-malate  (cytoplasm)
   Genes: YALI0D19140g or YALI0E15708g

9. malate dehydrogenase, cytoplasmic
   NAD + (S)-malate <=> H+_p+1 + NADH + oxaloacetate  (cytoplasm)
   Genes: YALI0E14190g

10. malate synthase
   acetyl-CoA + H2O + glyoxylate => H+_p+1 + CoA + (S)-malate  (peroxisome)
   Genes: YALI0D19140g or YALI0E15708g

11. malate dehydrogenase, peroxisomal
   NAD + (S)-malate <=> H+_p+1 + NADH + oxaloacetate  (peroxisome)
   Genes: YALI0D16753g or YALI0E14190g

12. citrate synthase, peroxisomal
   acetyl-CoA + oxaloacetate + H2O => H+_p+1 + CoA + citrate  (peroxisome)
   Genes: YALI0E00638g or YALI0E02684g

Genes: YALI0E34265g, YALI0E34749g, YALI0F30987g, YALI0D09361g, YALI0E14949g, YALI0E00638g, YALI0E02684g, YALI0E00242g, YALI0F02849g, YALI0D20768g, YALI0A09856g, YALI0C16885g, YALI0F31999g, YALI0D16753g, YALI0E14190g, YALI0D19140g, YALI0E15708g